catechol degradation to 2-hydroxypentadienoate II in an organism or community that the file does not name
Subsystem of Andres (Talon-Jost/SynCom), a genome-scale metabolic model of an organism or community that the file does not name. It holds 4 reactions and 17 genes.

1. 4-Oxalocrotonate carboxy-lyase (rxn01894_c0), EC 4.1.1.77
   H+ + 4-Oxalocrotonate => CO2 + Oxopent-4-enoate  (cytosol)
   Genes: gnl_DSMZ_unitig_0_quiver_consensus_4343371_4344039
   KEGG R02602; MetaNetX MNXR95044

2. 2-Hydroxymuconate semialdehyde:NAD+ 6-oxidoreductase (rxn01993_c0), EC 1.2.1.85
   H2O + NAD + 2-Hydroxymuconic semialdehyde <=> 2 H+ + NADH + 2-Hydroxymuconate  (cytosol)
   Genes: gnl_DSMZ_unitig_0_quiver_consensus_1271596_1270181 or gnl_DSMZ_unitig_0_quiver_consensus_2336076_2337554 or gnl_DSMZ_unitig_0_quiver_consensus_240730_242166 or gnl_DSMZ_unitig_0_quiver_consensus_2675802_2677316 or gnl_DSMZ_unitig_0_quiver_consensus_3129301_3130752 or gnl_DSMZ_unitig_0_quiver_consensus_3474543_3475964 or gnl_DSMZ_unitig_0_quiver_consensus_3929091_3930542 or gnl_DSMZ_unitig_0_quiver_consensus_398703_397282 or gnl_DSMZ_unitig_0_quiver_consensus_4098407_4096932 or gnl_DSMZ_unitig_0_quiver_consensus_4192404_4190944 or gnl_DSMZ_unitig_0_quiver_consensus_4339104_4340543 or gnl_DSMZ_unitig_0_quiver_consensus_5575875_5574460 or gnl_DSMZ_unitig_0_quiver_consensus_5932829_5931387 or gnl_DSMZ_unitig_0_quiver_consensus_6231957_6233459 or gnl_DSMZ_unitig_0_quiver_consensus_6529508_6530965 or gnl_DSMZ_unitig_0_quiver_consensus_6859512_6858040
   MetaNetX MNXR100669

3. 2-Oxo-5-methyl-cis-muconate carboxy-lyase (rxn03675_c0), EC 4.1.1.77
   H+ + 2-Oxo-5-methyl-cis-muconate => CO2 + 2-Hydroxy-cis-hex-2,4-dienoate  (cytosol)
   Genes: gnl_DSMZ_unitig_0_quiver_consensus_4343371_4344039
   MetaNetX MNXR95045

4. 4-oxalocrotonate carboxy-lyase (rxn18926_c0), EC 4.1.1.77
   H+ + (2Z)-5-oxohex-2-enedioate => CO2 + 2-keto-4-pentenoate  (cytosol)
   Genes: gnl_DSMZ_unitig_0_quiver_consensus_4343371_4344039